Sulfur metabolism in Thermococcus barophilus (strain DSM 11836 / MP)
Subsystem of Path2Models BMID000000140688, a genome-scale metabolic model of Thermococcus barophilus (strain DSM 11836 / MP). It holds 8 reactions and 8 genes.
The model assigns no subsystems; reactions are grouped by the KEGG pathway of their KEGG reaction, so a group may be only a fragment of its pathway. Arrows are two-way because the pipeline did not curate directions.

reaction | equation | compartment | EC | gene rule | PMID
MNXR30965_i: O3-acetyl-L-serine:hydrogen-sulfide 2-amino-2-carboxyethyltransferase | acetate + L-cysteine zwitterion <-> O-acetyl-L-serine zwitterion + hydrogen sulfide | intracellular | 2.5.1.47, 2.5.1.49, 2.5.1.65, 4.2.99.8 | TERMP_RS05815 or MetaCyc_GH3I_1194_MONOMER or MetaCyc_GH3I_1417_MONOMER | -
MNXR4808_i: acetyl-CoA:L-serine O-acetyltransferase | CoA + O-acetyl-L-serine zwitterion <-> acetyl-CoA(4-) + L-serine | intracellular | 2.3.1.30 | - | -
MNXR4102_i: adenosine 3',5'-bisphosphate,sulfite:oxidized-thioredoxin oxidoreductase (3'-phosphoadenosine-5'-phosphosulfate -forming) | H(+) + thioredoxin disulfide + adenosine 3',5'-bisphosphate + HSO(3)(-) <-> thioredoxin + 3'-phosphoadenosine-5'-phosphosulfate | intracellular | 1.8.4.8 | TERMP_RS06050 | -
MNXR513_i: ATP:adenylylsulfate 3'-phosphotransferase | H(+) + 3'-phosphoadenosine-5'-phosphosulfate + ADP <-> adenosine 5'-phosphosulfate + ATP | intracellular | 2.7.1.25 | cysC or MetaCyc_GH3I_2108_MONOMER | -
MNXR4764_i: ATP:sulfate adenylyltransferase | H(+) + ATP + sulfate <-> diphosphate(3-) + adenosine 5'-phosphosulfate | intracellular | 2.7.7.4 | sat or MetaCyc_GH3I_2104_MONOMER | -
MNXR966_i: 3'-Phospho-5'-adenylyl sulfate 3'-phosphohydrolase | H2O + 3'-phosphoadenosine-5'-phosphosulfate <-> adenosine 5'-phosphosulfate + phosphate | intracellular | 3.1.3.7 | cysC | -
MNXR4859_i: ADP:sulfate adenylyltransferase | H(+) + sulfate + ADP <-> adenosine 5'-phosphosulfate + phosphate | intracellular | 2.7.7.5 | sat | -
MNXR5457_i: Adenylylsulfate sulfohydrolase | H2O + adenosine 5'-phosphosulfate <-> 2 H(+) + AMP + sulfate | intracellular | 3.6.2.1 | sat | -